# Phospholipid Biosynthesis CL(14:0/15:0/14:0/15:0) (SMP0603437)

Organism: Escherichia coli O103:H2 str. 12009
Category: Metabolite Pathway / Metabolic

## Description
Phospholipids are membrane components in E. coli. The major phospholipids of E. coli are phosphatidylethanolamine, phosphatidylglycerol, and cardiolipin. All phospholipids contain sn-glycerol-3-phosphate esterified with fatty acids at the sn-1 and sn-2 positions. The reaction starts from a glycerone phosphate (dihydroxyacetone phosphate) produced in glycolysis. The glycerone phosphate is transformed into an sn-glycerol 3-phosphate (glycerol 3 phosphate) by NADPH-driven glycerol-3-phosphate dehydrogenase. sn-Glycerol 3-phosphate is transformed to a 1-acyl-sn-glycerol 3-phosphate (lysophosphatidic acid). This can be achieved by an sn-glycerol-3-phosphate acyltransferase that interacts either with a long-chain acyl-CoA or with an acyl-[acp]. The 1-acyl-sn-glycerol 3-phosphate is transformed into a 1,2-diacyl-sn-glycerol 3-phosphate (phosphatidic acid) through a 1-acylglycerol-3-phosphate O-acyltransferase. This compound is then converted into a CPD-diacylglycerol through a CTP phosphatidate cytididyltransferase. CPD-diacylglycerol can be transformed either into an L-1-phosphatidylserine or an L-1-phosphatidylglycerol-phosphate through a phosphatidylserine synthase or a phosphatidylglycerophosphate synthase, respectively. The L-1-phosphatidylserine transforms into L-1-phosphatidylethanolamine through a phosphatidylserine decarboxylase. On the other hand, L-1-phosphatidylglycerol-phosphate gets transformed into an L-1-phosphatidyl-glycerol through a phosphatidylglycerophosphatase. These 2 products combine to produce a cardiolipin and an ethanolamine. The L-1 phosphatidyl-glycerol can also interact with cardiolipin synthase resulting in a glycerol and a cardiolipin.

## References
PMID 8041620, PMID 9278503, PMID 16738553, PMID 10074094, PMID 6251087, PMID 6997313, PMID 1557036, PMID 2995358, PMID 2002065, PMID 9205837, PMID 3042771, PMID 7610040, PMID 3003065, PMID 8195097, PMID 9097040, PMID 2846511, PMID 8940025